Organism: Escherichia coli K-12 MG1655
Source: ECMDB

Proteins
1-acyl-sn-glycerol-3-phosphate acyltransferase (plsC, b3018, P26647); Acyl carrier protein (acpP, b1094, P0A6A8); CDP-diacylglycerol--glycerol-3-phosphate 3-phosphatidyltransferase (pgsA, b1912, P0ABF8); Cardiolipin synthase C (clsC, b1046, P75919); Glycerol-3-phosphate acyltransferase (plsB, b4041, P0A7A7); Glycerol-3-phosphate dehydrogenase [NAD(P)+] (gpsA, b3608, P0A6S7); Phosphatidate cytidylyltransferase (cdsA, b0175, P0ABG1); Phosphatidylglycerophosphatase A (pgpA, b0418, P18200); Phosphatidylglycerophosphatase B (pgpB, b1278, P0A924)

Metabolites
CDP-DG(19:1(9Z)/18:1(9Z)); CL(16:0/19:0cycv8c/19:0cycv8c/16:1(9Z)); Carbon dioxide; Coenzyme A; Cytidine monophosphate; Cytidine triphosphate; DG(19:1(9Z)/18:1(9Z)/0:0); Dihydroxyacetone phosphate; Ethanolamine; Glycerol 3-phosphate; Hydrogen ion; L-Serine; LPA(18:1(9Z)/0:0); NADP; NADPH; Octadecenoyl-CoA (N-C18:1CoA); PE(19:iso/19:iso); PG(16:0/16:1(9Z)); PGP(16:0/16:0); PGP(16:0/16:1(9Z)); PS(18:0/14:0); PS(19:iso/19:iso); Phosphate; Pyrophosphate; Stearoyl-CoA; Water

Reactions of these enzymes among the pathway's metabolites
1. Dihydroxyacetone phosphate + Hydrogen Ion + NADPH => NADP + Glycerol 3-phosphate; enzyme: Glycerol-3-phosphate dehydrogenase [NAD(P)+] (gpsA)
2. DG(19:1(9Z)/18:1(9Z)/0:0) + Hydrogen Ion + Cytidine triphosphate => Pyrophosphate + CDP-DG(19:1(9Z)/18:1(9Z)); enzyme: Phosphatidate cytidylyltransferase (cdsA)
3. CDP-DG(19:1(9Z)/18:1(9Z)) + Glycerol 3-phosphate => PGP(16:0/16:0) + Cytidine monophosphate + Hydrogen Ion; enzyme: CDP-diacylglycerol--glycerol-3-phosphate 3-phosphatidyltransferase (pgsA)
4. CDP-DG(19:1(9Z)/18:1(9Z)) + L-Serine => PS(18:0/14:0) + Cytidine monophosphate + Hydrogen Ion; enzyme: CDP-diacylglycerol--glycerol-3-phosphate 3-phosphatidyltransferase (pgsA)
5. Water + PGP(16:0/16:1(9Z)) => Phosphate + PG(16:0/16:1(9Z)); enzyme: Phosphatidylglycerophosphatase A (pgpA), Phosphatidylglycerophosphatase B (pgpB)

Pathway: phospholipid biosynthesis CL(16:0/19:0cycv8c/19:0cycv8c/16:1(9Z)) (PW001411)